Pathway: Fructose and mannose metabolism - Streptococcus iniae YSFST01-82
KEGG pathway siz00051
Organism: Streptococcus iniae YSFST01-82 (Prokaryotes > Bacteria > Bacilli > Streptococcus)
The steps and any description are KEGG's general ones. This genome's genes are matched to them by orthology.
Class: Metabolism > Carbohydrate metabolism

## Reactions
  D-Fructose 6-phosphate <=> D-Mannose 6-phosphate. D-Mannose 6-phosphate <=> D-Fructose 6-phosphate (R00772, EC 5.3.1.8). Catalysed by mannose-6-phosphate isomerase: SI82_08555.
  D-Fructose => D-Fructose 6-phosphate. ATP + D-Fructose <=> ADP + D-Fructose 6-phosphate (R00760, EC 2.7.1.4). Catalysed by fructokinase: SI82_08560.
  D-Fructose 6-phosphate => D-Fructose 1,6-bisphosphate. ATP + D-Fructose 6-phosphate <=> ADP + D-Fructose 1,6-bisphosphate (R00756, EC 2.7.1.11). Catalysed by 6-phosphofructokinase 1: SI82_04450.
  D-Fructose 1,6-bisphosphate => D-Fructose 6-phosphate. D-Fructose 1,6-bisphosphate + H2O <=> D-Fructose 6-phosphate + Orthophosphate (R00762, EC 3.1.3.11). Catalysed by fructose-1,6-bisphosphatase III: SI82_06305.
  D-Fructose 1,6-bisphosphate <=> D-Glyceraldehyde 3-phosphate. D-Fructose 1,6-bisphosphate <=> Glycerone phosphate + D-Glyceraldehyde 3-phosphate (R01068, EC 4.1.2.13). Catalysed by fructose-bisphosphate aldolase, class II: SI82_01175, SI82_02250.
  D-Glyceraldehyde 3-phosphate <=> Glycerone phosphate (R01015, EC 5.3.1.1). Catalysed by triosephosphate isomerase (TIM): SI82_06355, SI82_01180.
  D-Fructose 1-phosphate <=> Glycerone phosphate + D-Glyceraldehyde (R02568, EC 4.1.2.13). Catalysed by fructose-bisphosphate aldolase, class II: SI82_01175, SI82_02250.
  D-Fructose 1-phosphate => D-Fructose 1,6-bisphosphate. ATP + D-Fructose 1-phosphate <=> ADP + D-Fructose 1,6-bisphosphate (R13203, EC 2.7.1.56). Catalysed by 1-phosphofructokinase: SI82_05595.
  D-Fructose => D-Fructose 1-phosphate. Protein N(pi)-phospho-L-histidine + D-Fructose <=> Protein histidine + D-Fructose 1-phosphate (R03232, EC 2.7.1.202). Catalysed by fructose PTS system EIIBC or EIIC component: SI82_05590.
  D-Mannose => D-Mannose 6-phosphate. Protein N(pi)-phospho-L-histidine + D-Mannose <=> Protein histidine + D-Mannose 6-phosphate (R02630, EC 2.7.1.191). Catalysed by mannose PTS system EIIA component: SI82_00320; mannose PTS system EIIAB component: SI82_08240; mannose PTS system EIIC component: SI82_00310, SI82_08245; mannose PTS system EIID component: SI82_00315, SI82_08250.
  D-Mannitol 1-phosphate <=> D-Fructose 6-phosphate. D-Mannitol 1-phosphate + NAD+ <=> D-Fructose 6-phosphate + NADH + H+ (R00758, EC 1.1.1.17). Catalysed by mannitol-1-phosphate 5-dehydrogenase: SI82_04485.
  Mannitol => D-Mannitol 1-phosphate. Protein N(pi)-phospho-L-histidine + Mannitol <=> Protein histidine + D-Mannitol 1-phosphate (R02704, EC 2.7.1.197). Catalysed by mannitol PTS system EIIA component: SI82_04480; mannitol PTS system EIICBA or EIICB component: SI82_04470.
